Tryptophan metabolism in Staphylococcus aureus subsp. aureus M013
Subsystem of Path2Models BMID000000141873, a genome-scale metabolic model of Staphylococcus aureus subsp. aureus M013. It holds 6 reactions and 7 genes.
The model assigns no subsystems; reactions are grouped by the KEGG pathway of their KEGG reaction, so a group may be only a fragment of its pathway. Arrows are two-way because the pipeline did not curate directions.

reaction | equation | compartment | EC | gene rule | PMID
Acetyl-CoA:acetyl-CoA C-acetyltransferase | CoA + acetoacetyl-CoA(4-) <=> 2 acetyl-CoA(4-) | intracellular | 2.3.1.16, 2.3.1.9 | M013TW_0333 or M013TW_0563 | -
R02670 | 2 H(+) + 2 hydrogen peroxide + 2 superoxide + Cinnavalininate <=> 2 3-hydroxyanthranilate + 4 dioxygen | intracellular | 1.11.1.21, 1.11.1.6 | M013TW_1282 | -
3-(indol-3-yl)pyruvate carboxy-lyase [(2-indol-3-yl)acetaldehyde-forming] | H(+) + 3-(indol-3-yl)pyruvate <=> CO(2) + indole-3-acetaldehyde | intracellular | 4.1.1.43, 4.1.1.74 | M013TW_0175 | -
Glutaryl-CoA:(acceptor) 2,3-oxidoreductase (decarboxylating) | CO(2) + crotonoyl-CoA(4-) + a reduced electron-transfer flavoprotein <=> Electron-transferring flavoprotein + glutaryl-CoA(5-) | intracellular | 1.3.8.6, 1.3.99.7 | M013TW_0212 | -
2-oxoadipate dehydrogenase complex | CoA + 2-oxoadipate(2-) + NAD(+) <=> NADH(2-) + CO(2) + glutaryl-CoA(5-) | intracellular | 1.2.1.52, 1.2.4.2, 1.8.1.4, 2.3.1.61 | M013TW_1358 | -
(S)-3-Hydroxybutanoyl-CoA:NAD+ oxidoreductase | H(+) + NADH(2-) + acetoacetyl-CoA(4-) <=> (S)-3-hydroxybutanoyl-CoA(4-) + NAD(+) | intracellular | 1.1.1.157, 1.1.1.211, 1.1.1.35 | M013TW_0211 | -